AGORA2 Streptococcus mutans TCI 85: Fatty acid oxidation
Organism: Streptococcus mutans TCI 85
11 reactions and 9 genes.

1. Acetyl Coenzyme A Carboxylase (ACCOAC), EC 6.4.1.2
   Acetyl-CoA + ATP + Bicarbonate => ADP + H+ + Malonyl-CoA + phosphate  (cytosol)
   Genes: K5G_RS0104590

2. Malonyl Coenzyme A-Acp Transacylase (MCOATA), EC 2.3.1.85
   acyl carrier protein + Malonyl-CoA <=> CoA + Malonyl-[acyl-carrier protein]  (cytosol)
   Genes: K5G_RS0107910 or WP_002268090.1

3. Acylcoa Hydrolase, Cis, Cis-11, 14-Eicosadienoyl Coenzyme A (CE4843HYDc)
   cis,cis-11,14-eicosadienoyl-CoA + H2O => CoA + Cis,Cis-11,14-Eicosadienoic Acid + H+  (cytosol)
   Genes: WP_002263487.1 or K5G_RS0100570

4. (13Z,16Z)-Docosadi-13,16-enoyl-CoA hydrolase (DCOAH)
   (13Z,16Z)-Docosadi-13,16-enoyl-CoA + H2O <=> CoA + 13,16-Docosadienoic acid + 2 H+  (cytosol)
   Genes: WP_002263487.1 or K5G_RS0100570

5. fatty-acyl-ACP hydrolase (FA80ACPHi), EC 3.1.2.21
   H2O + Octanoyl-ACP (n-C8:0ACP) => acyl carrier protein + H+ + octanoate (n-C8:0)  (cytosol)
   Genes: K5G_RS0100570 or WP_002263487.1

6. Acetyl Coenzyme A Acp Transacylase (ACOATA), EC 2.3.1.38
   acyl carrier protein + Acetyl-CoA <=> Acetyl-ACP + CoA  (cytosol)
   Genes: K5G_RS0107900 and K5G_RS0107925

7. fatty-acyl-ACP hydrolase (FAACPH)
   Decanoyl-ACP (n-C10:0ACP) + H2O <=> acyl carrier protein + caprate + H+  (cytosol)
   Genes: K5G_RS0100570 or WP_002263487.1

8. Palmitoyl Coenzyme A Hydrolase (HMR_0366), EC 3.1.2.2
   clupanodonyl CoA + H2O => clupanodonic acid + CoA + H+  (cytosol)
   Genes: WP_002263487.1 or K5G_RS0100570

9. Palmitoyl Coenzyme A Hydrolase (HMR_0382), EC 3.1.2.2
   11Z,14Z,17Z-Eicosatrienoyl Coenzyme A + H2O => 11,14,17-Eicosatrienoic acid + CoA + H+  (cytosol)
   Genes: K5G_RS0100570 or WP_002263487.1

10. Palmitoyl Coenzyme A Hydrolase (HMR_0414), EC 3.1.2.2
   adrenyl coenzyme A + H2O => adrenic acid + CoA + H+  (cytosol)
   Genes: WP_002263487.1 or K5G_RS0100570

11. Palmitoyl-CoA:retinol O-acyltransferase (PCOAAT)
   O2 + Palmitoyl-CoA (n-C16:0CoA) + All-trans-Retinol => Retinyl Palmitate + CoA + H2O  (cytosol)
   Genes: pta or K5G_RS0104720